Lactobacillus casei UW4 (Tjmoutinho/Lactobacillus): Pentose phosphate pathway
Organism: Lacticaseibacillus casei UW4
16 reactions and 18 genes.
The model file names no subsystems; reactions are grouped by the subsystem or pathway that their identifiers have in BiGG, VMH, KEGG or MetaCyc, so a group may be only a fragment of its pathway.

1. beta-D-Glucose:NAD+ 1-oxoreductase, EC 1.1.1.118, 1.1.1.47
   NAD + beta-D-Glucose <-> NADH + H+ + Gluconolactone  (cytosol)
   Genes: 1051661_._4_._peg_._1950 or 1051661_._4_._peg_._1950

2. beta-D-Glucose:NADP+ 1-oxoreductase, EC 1.1.1.119, 1.1.1.47
   NADP + beta-D-Glucose <-> NADPH + H+ + Gluconolactone  (cytosol)
   Genes: 1051661_._4_._peg_._1950 or 1051661_._4_._peg_._1950

3. ATP:D-ribose 5-phosphotransferase, EC 2.7.1.15
   ATP + D-Ribose <-> ADP + H+ + ribose-5-phosphate  (cytosol)
   Genes: 1051661_._4_._peg_._1377

4. ATP:D-ribose-5-phosphate diphosphotransferase, EC 2.7.6.1
   ATP + ribose-5-phosphate <-> AMP + H+ + PRPP  (cytosol)
   Genes: 1051661_._4_._peg_._1835 or 1051661_._4_._peg_._2192

5. D-Ribose 1,5-phosphomutase, EC 5.4.2.2, 5.4.2.7
   Ribose 1-phosphate <-> ribose-5-phosphate  (cytosol)
   Genes: 1051661_._4_._peg_._2276 or 1051661_._4_._peg_._1912

6. ATP:2-dehydro-3-deoxy-D-gluconate 6-phosphotransferase, EC 2.7.1.178, 2.7.1.45
   ATP + 2-keto-3-deoxygluconate <-> ADP + H+ + 2-Keto-3-deoxy-6-phosphogluconate  (cytosol)
   Genes: 1051661_._4_._peg_._1437 or 1051661_._4_._peg_._2512

7. ATP:(R)-glycerate 2-phosphotransferase, EC 2.7.1.-, 2.7.1.165, 2.7.1.31
   ATP + Glycerate <-> ADP + H+ + 2-Phospho-D-glycerate  (cytosol)
   Genes: 1051661_._4_._peg_._569

8. 2-Deoxy-D-ribose 1-phosphate 1,5-phosphomutase, EC 5.4.2.7
   deoxyribose-1-phosphate <-> deoxyribose-5-phosphate  (cytosol)
   Genes: 1051661_._4_._peg_._2276

9. 2-deoxy-D-ribose-5-phosphate acetaldehyde-lyase (D-glyceraldehyde-3-phosphate-forming), EC 4.1.2.4
   deoxyribose-5-phosphate <-> Acetaldehyde + Glyceraldehyde3-phosphate  (cytosol)
   Genes: 1051661_._4_._peg_._1699 or 1051661_._4_._peg_._2275

10. Deoxyribokinase, EC 2.7.1.15
   ADP + H+ + deoxyribose-5-phosphate <-> ATP + Thyminose  (cytosol)
   Genes: 1051661_._4_._peg_._1377

11. ATP:D-Gluconate 6-phosphotransferase, EC 2.7.1.12
   ATP + GLCN <-> ADP + H+ + 6-Phospho-D-gluconate  (cytosol)
   Genes: 1051661_._4_._peg_._1755 or 1051661_._4_._peg_._1755

12. 6-Phospho-D-gluconate:NADP+ 2-oxidoreductase (decarboxylating), EC 1.1.1.351, 1.1.1.44
   NADP + 6-Phospho-D-gluconate -> NADPH + CO2 + D-Ribulose5-phosphate  (cytosol)
   Genes: 1051661_._4_._peg_._1754 or 1051661_._4_._peg_._427

13. D-Ribulose-5-phosphate 3-epimerase, EC 5.1.3.1
   D-Ribulose5-phosphate <-> D-Xylulose5-phosphate  (cytosol)
   Genes: 1051661_._4_._peg_._239

14. D-Xylulose 5-phosphate D-glyceraldehyde-3-phosphate-lyase (adding phosphate; acetyl-phosphate-forming), EC 4.1.2.22, 4.1.2.9
   Phosphate + D-Xylulose5-phosphate -> H2O + Glyceraldehyde3-phosphate + Acetylphosphate  (cytosol)
   Genes: 1051661_._4_._peg_._2496

15. beta-D-Glucose-6-phosphate:NADP+ 1-oxoreductase, EC 1.1.1.49
   NADP + beta-D-Glucose 6-phosphate <-> NADPH + H+ + 6-phospho-D-glucono-1-5-lactone  (cytosol)
   Genes: 1051661_._4_._peg_._823

16. 6-Phospho-D-glucono-1,5-lactone lactonohydrolase, EC 3.1.1.31
   H2O + 6-phospho-D-glucono-1-5-lactone -> H+ + 6-Phospho-D-gluconate  (cytosol)
   Genes: 1051661_._4_._peg_._2125

Genes: 1051661_._4_._peg_._1950, 1051661_._4_._peg_._1377, 1051661_._4_._peg_._1437, 1051661_._4_._peg_._2512, 1051661_._4_._peg_._239, 1051661_._4_._peg_._569, 1051661_._4_._peg_._2125, 1051661_._4_._peg_._2276, 1051661_._4_._peg_._1699, 1051661_._4_._peg_._2275, 1051661_._4_._peg_._1835, 1051661_._4_._peg_._2192, 1051661_._4_._peg_._1754, 1051661_._4_._peg_._427, 1051661_._4_._peg_._2496, 1051661_._4_._peg_._1755, 1051661_._4_._peg_._823, 1051661_._4_._peg_._1912